One subsystem of Lactobacillus paracasei strain FAM18149 (Tjmoutinho/Lactobacillus), a genome-scale metabolic model of Lacticaseibacillus paracasei: 5 reactions and 4 genes.
The model file names no subsystems; reactions are grouped by the subsystem or pathway that their identifiers have in BiGG, VMH, KEGG or MetaCyc, so a group may be only a fragment of its pathway.

reaction | equation | compartment | EC | gene rule | PMID
glycolaldehyde:NAD+ oxidoreductase | H2O + NAD + Glycolaldehyde → NADH + 2 H+ + Glycolate | cytosol | 1.2.1.21 | 1597_._136_._peg_._2130 | -
Glycolate:NADP+ oxidoreductase | NADP + Glycolate ⇌ NADPH + Glyoxalate + H+ | cytosol | 1.1.1.26, 1.1.1.79 | 1597_._136_._peg_._2711 and 1597_._136_._peg_._2711 | -
Glycolate:NAD+ oxidoreductase | NAD + Glycolate ⇌ NADH + Glyoxalate + H+ | cytosol | 1.1.1.26, 1.1.1.29, 1.1.99.14 | (1597_._136_._peg_._2711 and 1597_._136_._peg_._2711) or 1597_._136_._peg_._2711 | -
glycine synthase | NAD + Glycine + Tetrahydrofolate ⇌ NADH + CO2 + NH3 + 5-10-Methylenetetrahydrofolate | cytosol | 1.4.4.2, 1.8.1.4, 2.1.2.10 | 1597_._136_._peg_._1458 | -
2-Phosphoglycolate phosphohydrolase | H2O + 2-Phosphoglycolate → Phosphate + Glycolate | cytosol | 3.1.3.18 | 1597_._136_._peg_._341 | -

Subsystem: Glyoxylate and dicarboxylate metabolism